One subsystem of 761 (emmaatlls/git_repository_emma), a genome-scale metabolic model of an organism or community that the file does not name: 6 reactions and 11 genes.
The model file names no subsystems; reactions are grouped by the subsystem or pathway that their identifiers have in BiGG, VMH, KEGG or MetaCyc, so a group may be only a fragment of its pathway.

1. 4 Hydroxyphenylpyruvateoxygen oxidoreductase, EC 1.13.11.27
   3-(4-Hydroxyphenyl)pyruvate + O2 -> CO2 + Homogentisate  (cytosol)
   Genes: CMKDEE_01347
   Rhea 16189, 16190; KEGG R02521; MetaNetX MNXR94843

2. Homogentisateoxygen 1 2 oxidoreductase  decyclizing, EC 1.13.11.5
   Homogentisate + O2 -> 4 Maleylacetoacetate + H+  (cytosol)
   Genes: CMKDEE_00607
   Rhea 15449, 15450; KEGG R02519; MetaNetX MNXR100628

3. Maleylacetoacetate isomerase, EC 5.2.1.2
   4 Maleylacetoacetate -> 4 Fumarylacetoacetate  (cytosol)
   Genes: CMKDEE_00286 or CMKDEE_00561 or CMKDEE_00609 or CMKDEE_01363 or CMKDEE_01549 or CMKDEE_02535
   Rhea 14817, 14818; KEGG R03181; MetaNetX MNXR101325

4. Fumarylacetoacetase, EC 3.7.1.2
   4 Fumarylacetoacetate + H2O -> Acetoacetate + Fumarate + H+  (cytosol)
   Genes: CMKDEE_00608
   Rhea 10244, 10245; KEGG R01364; MetaNetX MNXR99706

5. 2-hydroxyhepta-2,4-diene-1,7-dioate isomerase
   2-Hydroxyhepta-2-4-dienedioate <-> 2-Oxohept-3-ene-1,7-dioate  (cytosol)
   Genes: CMKDEE_02965 or CMKDEE_04802
   MetaNetX MNXR143163

6. 2-oxo-hept-3-ene-1,7-dioate hydratase, EC 4.2.1.-
   2-Oxohept-3-ene-1,7-dioate + H2O -> 2,4-Dihydroxyhept-2-enedioate  (cytosol)
   KEGG R04132; MetaNetX MNXR143260

Genes: CMKDEE_01347, CMKDEE_00608, CMKDEE_00607, CMKDEE_02965, CMKDEE_04802, CMKDEE_00286, CMKDEE_00561, CMKDEE_00609, CMKDEE_01363, CMKDEE_01549, CMKDEE_02535

Subsystem: Tyrosine metabolism